One subsystem of SRR9275463.asm1 (Gibbons-Lab/2021_microbiome_course_data), a genome-scale metabolic model of an organism or community that the file does not name: 18 reactions and 10 genes.
The model file names no subsystems; reactions are grouped by the subsystem or pathway that their identifiers have in BiGG, VMH, KEGG or MetaCyc, so a group may be only a fragment of its pathway.

1. Tetrahydrodipicolinate acetyltransferase, EC 2.3.1.-, 2.3.1.89
   Acetyl-CoA + H2O + 2,3,4,5-Tetrahydrodipicolinate <-> N Acetyl L 2 amino 6 oxopimelate + CoA  (cytosol)
   Rhea 13085, 13086; KEGG R04364; MetaNetX MNXR95864

2. Acetyl L L diaminopimelate aminotransferase
   N Acetyl L 2 amino 6 oxopimelate + L-Glutamate -> N6 Acetyl LL 2 6 diaminopimelate + 2-Oxoglutarate  (cytosol)
   Genes: k141_69_44
   MetaNetX MNXR95903

3. N6 acetyl LL 2 6 diaminoheptanedioate amidohydrolase
   N6 Acetyl LL 2 6 diaminopimelate + H2O <-> LL-2,6-Diaminoheptanedioate + Acetate  (cytosol)
   MetaNetX MNXR95477

4. Dihydroxy acid dehydratase  2 3 dihydroxy 3 methylpentanoate
   (R)-2,3-Dihydroxy-3-methylpentanoate -> R 2 Oxo 3 methylpentanoate + H2O  (cytosol)
   Genes: k141_77_154
   MetaNetX MNXR97360

5. Isoleucine dehydrogenase, EC 1.4.1.20, 1.4.1.9
   H2O + L-Isoleucine + NAD+ <-> R 2 Oxo 3 methylpentanoate + H+ + NADH + Ammonium  (cytosol)
   MetaNetX MNXR100816

6. 3 hydroxyisobutyryl CoA hydrolase, EC 3.1.2.4
   H2O + S 3 Hydroxyisobutyryl CoA C25H38N7O18P3S -> 3-Hydroxy-2-methylpropanoate + CoA + 2 H+  (cytosol)
   MetaNetX MNXR137943

7. Imidazole glycerol 3 phosphate synthase, EC 2.4.2.-, 4.1.3.-
   L-Glutamine + 5-[(5-phospho-1-deoxyribulos-1-ylamino)methylideneamino]-1-(5-phosphoribosyl)imidazole-4-carboxamide -> 5-Amino-1-(5-Phospho-D-ribosyl)imidazole-4-carboxamide + D-erythro-1-(Imidazol-4-yl)glycerol 3-phosphate + L-Glutamate + H+  (cytosol)
   Genes: k141_54_47 or (k141_2_8 and k141_54_47)
   Rhea 24793, 24794; KEGG R04558; MetaNetX MNXR100811

8. Imidazoleglycerol phosphate dehydratase, EC 4.2.1.19
   D-erythro-1-(Imidazol-4-yl)glycerol 3-phosphate -> H2O + 3-(Imidazol-4-yl)-2-oxopropyl phosphate  (cytosol)
   Genes: k141_2_6
   Rhea 11040, 11041; KEGG R03457; MetaNetX MNXR100813

9. Ornithine transacetylase, EC 2.3.1.35
   N2-Acetyl-L-ornithine + L-Glutamate <-> N-Acetyl-L-glutamate + L Ornithine  (cytosol)
   Genes: k141_42_85
   Rhea 15349, 15350; KEGG R02282; MetaNetX MNXR102221

10. Ornithine carbamoyltransferase, EC 2.1.3.3
   Carbamoyl phosphate + L Ornithine <-> L-Citrulline + H+ + Phosphate  (cytosol)
   Genes: k141_42_82
   Rhea 19513, 19514; KEGG R01398; MetaNetX MNXR102137

11. L methionine S oxide reductase  trdrd, EC 1.8.4.13, 1.8.4.14
   L Methionine S oxide + Reduced thioredoxin -> H2O + L-Methionine + Oxidized thioredoxin  (cytosol)
   Genes: k141_69_104
   KEGG R02025; MetaNetX MNXR101484

12. L methionine R oxide  H2O2
   Hydrogen peroxide + L-Methionine -> H2O + L methionine R oxide  (cytosol)
   Genes: k141_69_104
   MetaNetX MNXR101486

13. L methionine R oxide reductase  trdrd
   L methionine R oxide + Reduced thioredoxin -> H2O + L-Methionine + Oxidized thioredoxin  (cytosol)
   Genes: k141_69_104
   MetaNetX MNXR101485

14. Phosphoribosyl AMP cyclohydrolase, EC 3.5.4.19
   H2O + 1-(5-Phosphoribosyl)-AMP -> 1-(5-Phosphoribosyl)-5-[(5-phosphoribosylamino)methylideneamino]imidazole-4-carboxamide  (cytosol)
   Genes: k141_54_48
   Rhea 20049, 20050; KEGG R04037; MetaNetX MNXR103154

15. Sulfinoalanine decarboxylase, EC 4.1.1.15, 4.1.1.29
   L-Cysteate + H+ -> CO2 + Taurine  (cytosol)
   Rhea 25221, 25222; KEGG R01682; MetaNetX MNXR101032

16. O succinylhomoserine lyase  methanethiol, EC 4.2.99.9
   Methanethiol + O-Succinyl-L-homoserine -> H+ + L-Methionine + Succinate  (cytosol)
   Genes: k141_30_11
   MetaNetX MNXR104383

17. Tryptophanase  L cysteine, EC 4.4.1.1, 4.4.1.28, 4.4.1.8
   L-Cysteine + H2O -> Hydrogen sulfide + Ammonium + Pyruvate  (cytosol)
   Genes: k141_30_11
   Rhea 24931, 24932; KEGG R00782; MetaNetX MNXR96994

18. 2 keto 4 methylthiobutyrate transamination
   2-keto-4-methylthiobutyrate + L-Aspartate -> L-Methionine + Oxaloacetate  (cytosol)
   Genes: k141_69_44
   MetaNetX MNXR105129

Genes: k141_69_44, k141_77_154, k141_54_47, k141_2_8, k141_2_6, k141_69_104, k141_42_82, k141_42_85, k141_54_48, k141_30_11

Subsystem: Amino acids and related molecules